# Cardiolipin Biosynthesis CL(10:0/17:0/a-21:0/a-25:0) (SMP0178511)

Organism: Homo sapiens
Category: Metabolic

## Reactions among these elements
1. Dihydroxyacetone phosphate + NADH => Glycerol 3-phosphate + NAD; enzyme: Glycerol-3-phosphate dehydrogenase [NAD(+)], cytoplasmic (GPD1)
2. Decanoyl-CoA + Glycerol 3-phosphate => Coenzyme A + LysoPA(10:0/0:0); enzyme: Glycerol-3-phosphate acyltransferase (GPAM), glycerol-3-phosphate acyltransferase
3. LysoPA(10:0/0:0) + Heptadecanoyl-CoA => Coenzyme A + PA(10:0/17:0); enzyme: 1-Acyl-sn-glycerol-3-phosphate acyltransferase epsilon

## Proteins
Glycerol-3-phosphate dehydrogenase [NAD(+)], cytoplasmic (GPD1, P21695); 1-Acyl-sn-glycerol-3-phosphate acyltransferase epsilon (AGPAT5, Q9NUQ2); Phosphatidate cytidylyltransferase 2 (CDS2, O95674); CDP-diacylglycerol--glycerol-3-phosphate 3-phosphatidyltransferase, mitochondrial (PGS1, Q32NB8); Phosphatidylglycerophosphatase and protein-tyrosine phosphatase 1 (PTPMT1, Q8WUK0); Cardiolipin synthase (CRLS1, Q9UJA2); Glycerol-3-phosphate acyltransferase

## Genes in the diagram
GPAM

## Metabolites
CDP-DG(a-21:0/a-25:0); Coenzyme A; Cytidine monophosphate; Cytidine triphosphate; Decanoyl-CoA; Dihydroxyacetone phosphate; Glycerol 3-phosphate; Heptadecanoyl-CoA; Hydrogen Ion; LysoPA(10:0/0:0); NAD; NADH; PA(10:0/17:0); PG(16:0/16:0); Phosphate; Pyrophosphate; Water

## Description
Cardiolipin (CL) is an important component of the inner mitochondrial membrane where it constitutes about 20% of the total lipid composition. It is essential for the optimal function of numerous enzymes that are involved in mitochondrial energy metabolism (Wikipedia). Cardiolipin biosynthesis occurs mainly in the mitochondria, but there also exists an alternative synthesis route for CDP-diacylglycerol that takes place in the endoplasmic reticulum. This second route may supplement this pathway. All membrane-localized enzymes are coloured dark green in the image. First, dihydroxyacetone phosphate (or glycerone phosphate) from glycolysis is used by the cytosolic enzyme glycerol-3-phosphate dehydrogenase [NAD(+)] to synthesize sn-glycerol 3-phosphate. Second, the mitochondrial outer membrane enzyme glycerol-3-phosphate acyltransferase esterifies an acyl-group to the sn-1 position of sn-glycerol 3-phosphate to form 1-acyl-sn-glycerol 3-phosphate (lysophosphatidic acid or LPA). Third, the enzyme 1-acyl-sn-glycerol-3-phosphate acyltransferase converts LPA into phosphatidic acid (PA or 1,2-diacyl-sn-glycerol 3-phosphate) by esterifying an acyl-group to the sn-2 position of the glycerol backbone. PA is then transferred to the inner mitochondrial membrane to continue cardiolipin synthesis. Fourth, magnesium-dependent phosphatidate cytidylyltransferase catalyzes the conversion of PA into CDP-diacylglycerol. Fifth, CDP-diacylglycerol--glycerol-3-phosphate 3-phosphatidyltransferase synthesizes phosphatidylglycerophosphate (PGP). Sixth, phosphatidylglycerophosphatase and protein-tyrosine phosphatase dephosphorylates PGP to form phosphatidylglycerol (PG). Last, cardiolipin synthase catalyzes the synthesis of cardiolipin by transferring a phosphatidyl group from a second CDP-diacylglycerol to PG. It requires a divalent metal cation cofactor.

## References
PMID 16678169, PMID 21173190, PMID 22409430, PMID 16460752, PMID 24549054, PMID 7772607, PMID 14702039, PMID 17974005